Lipopolysaccharide biosynthesis in Carnobacterium maltaromaticum
Subsystem of Carnobacterium_maltaromaticum_A40_bc84_testmultiplegenomes (TheMEMOLab/SalmonMicrobialGenomeAtlas_SMGA), a genome-scale metabolic model of Carnobacterium maltaromaticum. It holds 16 reactions and 2 genes.
The model file names no subsystems; reactions are grouped by the subsystem or pathway that their identifiers have in BiGG, VMH, KEGG or MetaCyc, so a group may be only a fragment of its pathway.

reaction | equation | compartment | EC | gene rule | PMID
CTP 3 deoxy D manno octulosonate cytidylyltransferase | CTP + 3-Deoxy-D-manno-2-octulosonate => H+ + Diphosphate + CMP-3-deoxy-D-manno-octulosonate | cytosol | 2.7.7.38 | unknown gene | -
CMP 3 deoxy D manno oct 2 ulosonate lipid IVA 3 deoxy D manno oct 2 ulosonate transferase | CMP-3-deoxy-D-manno-octulosonate + 2,3,2'3'-Tetrakis(beta-hydroxymyristoyl)-D-glucosaminyl-1,6-beta-D-glucosamine 1,4'-bisphosphate => H+ + CMP + KDO-lipid IV(A) | cytosol | 2.4.99.12 | unknown gene | -
CMP 3 deoxy D manno oct 2 ulosonate KDO lipid IVA 3 deoxy D manno oct 2 ulosonate transferase | CMP-3-deoxy-D-manno-octulosonate + KDO-lipid IV(A) => H+ + CMP + KDO(2)-lipid IV(A) | cytosol | 2.4.99.13 | unknown gene | -
R05146 | KDO(2)-lipid IV(A) + Dodecanoyl-ACP (n-C12:0ACP) => ACP + KDO(2)-lipid IV(A) with laurate | cytosol | 2.3.1.-, 2.3.1.241 | unknown gene | -
R05075 | Myristoyl-ACP (n-C14:0ACP) + KDO(2)-lipid IV(A) with laurate => ACP + KDO(2)-lipid (A) | cytosol | 2.3.1.- | unknown gene | -
D glycero beta D manno heptose 7 phosphate aldose ketose isomerase | Sedoheptulose 7-phosphate => D-Glycero-D-manno-heptose 7-phosphate | cytosol | 5.3.1.28 | unknown gene | -
ATP D glycero beta D manno heptose 7 phosphate 1 phosphotransferase | ATP + D-Glycero-D-manno-heptose 7-phosphate => ADP + H+ + D-Glycero-D-manno-heptose 1,7-bisphosphate | cytosol | 2.7.1.167 | unknown gene | -
D glycero beta D manno heptose 1 7 bisphosphate 7 phosphohydrolase | H2O + D-Glycero-D-manno-heptose 1,7-bisphosphate => Phosphate + D-Glycero-D-manno-heptose 1-phosphate | cytosol | 3.1.3.82 | unknown gene | -
ATP D glycero beta D manno heptose 1 phosphate adenylyltransferase | ATP + D-Glycero-D-manno-heptose 1-phosphate => Diphosphate + ADP-D-glycero-D-manno-heptose | cytosol | 2.7.7.70 | unknown gene | -
ADP D glycero D manno heptose 6 epimerase | ADP-D-glycero-D-manno-heptose => ADP-L-glycero-D-manno-heptose | cytosol | 5.1.3.20 | unknown gene | -
3 Hydroxytetradecanoly acyl carrier protein UDP N acetyl glucosamine 3 O 3 hydroxytetradecanoyltransferase | H+ + UDP-N-acetyl-D-glucosamine + (R)-3-Hydroxytetradecanoyl-[acyl-carrier protein] => UDP-3-O-(3-hydroxytetradecanoyl)-N-acetylglucosamine + ACP | cytosol | 2.3.1.129 | Carnobacterium_maltaromaticum_A40_bc84__testmultiplegenomes.RAST.CDS.2314 or Carnobacterium_maltaromaticum_A40_bc84__testmultiplegenomes.RAST.CDS.1703 | -
UDP 3 O 3R 3 hydroxymyristoyl N acetylglucosamine amidohydrolase | H2O + UDP-3-O-(3-hydroxytetradecanoyl)-N-acetylglucosamine => Acetate + UDP-3-O-(3-hydroxytetradecanoyl)-D-glucosamine | cytosol | 3.5.1.108 | unknown gene | -
3R 3 hydroxymyristoyl acyl carrier protein UDP 3 O 3R 3 hydroxymyristoyl alpha D glucosamine N acetyltransferase | UDP-3-O-(3-hydroxytetradecanoyl)-D-glucosamine + (R)-3-Hydroxytetradecanoyl-[acyl-carrier protein] => UDP-2,3-bis(3-hydroxytetradecanoyl)glucosamine + ACP | cytosol | 2.3.1.191 | unknown gene | -
UDP 2 3 bis3R 3 hydroxymyristoyl alpha D glucosamine 2 3 bis3R 3 hydroxymyristoyl beta D glucosaminyl 1 phosphate phosphohydrolase | H2O + UDP-2,3-bis(3-hydroxytetradecanoyl)glucosamine => 2 H+ + UMP + 2,3-Bis(3-hydroxytetradecanoyl)-beta-D-glucosaminyl 1-phosphate | cytosol | 3.6.1.54 | unknown gene | -
UDP 2 3 bis3 hydroxytetradecanoylglucosamine 2 3 bis 3 hydroxytetradecanoyl alpha D glucosaminyl 1 phosphate 2 3 bis3 hydroxytetradecanoyl glucosaminyltransferase | UDP-2,3-bis(3-hydroxytetradecanoyl)glucosamine + 2,3-Bis(3-hydroxytetradecanoyl)-beta-D-glucosaminyl 1-phosphate => UDP + Lipid A Disaccharide | cytosol | 2.4.1.182 | unknown gene | -
ATP 2 3 2 3 tetrakis3 hydroxytetradecanoyl D glucosaminyl beta D 1 6 glucosaminyl alpha phosphate 4 O phosphotransferase | ATP + Lipid A Disaccharide => ADP + H+ + 2,3,2'3'-Tetrakis(beta-hydroxymyristoyl)-D-glucosaminyl-1,6-beta-D-glucosamine 1,4'-bisphosphate | cytosol | 2.7.1.130 | unknown gene | -

Genes: Carnobacterium_maltaromaticum_A40_bc84__testmultiplegenomes.RAST.CDS.2314, Carnobacterium_maltaromaticum_A40_bc84__testmultiplegenomes.RAST.CDS.1703